Peptide metabolism in Lactobacillus vaginalis ATCC 49540
Subsystem of AGORA2 Lactobacillus vaginalis ATCC 49540, a genome-scale metabolic model of Lactobacillus vaginalis ATCC 49540, version 2.01. It holds 18 reactions and 2 genes.
Reactions are grouped by the subsystem they have in other AGORA2 strains.

reaction | equation | compartment | EC | gene rule | PMID
Hydrolysis of L-alanyl-L-aspartate | L-alanyl-L-aspartate + H2O ⇌ L-alanine + L-aspartate | cytoplasm | 3.4.11.23 | g.2018.peg.1371 or g.2018.peg.419 | -
Hydrolysis of L-alanyl-L-glutamine | L-alanyl-L-glutamine + H2O ⇌ L-alanine + L-glutamine | cytoplasm | 3.4.11.23 | g.2018.peg.1371 or g.2018.peg.419 | -
Hydrolysis of L-alanyl-L-glutamate | L-alanyl-L-glutamate + H2O ⇌ L-alanine + L-glutamate | cytoplasm | 3.4.11.23 | g.2018.peg.1371 or g.2018.peg.419 | -
Hydrolysis of L-alanylglycine | L-alanylglycine + H2O ⇌ L-alanine + Glycine | cytoplasm | 3.4.11.23 | g.2018.peg.1371 or g.2018.peg.419 | -
Hydrolysis of L-alanyl-L-histidine | L-alanyl-L-histidine + H2O ⇌ L-alanine + L-histidine | cytoplasm | 3.4.11.23 | g.2018.peg.1371 or g.2018.peg.419 | -
Hydrolysis of L-alanyl-L-leucine | L-alanyl-L-leucine + H2O ⇌ L-alanine + L-leucine | cytoplasm | 3.4.11.23 | g.2018.peg.1371 or g.2018.peg.419 | -
Hydrolysis of L-alanyl-L-threonine | L-alanyl-L-threonine + H2O ⇌ L-alanine + L-threonine | cytoplasm | 3.4.11.23 | g.2018.peg.1371 or g.2018.peg.419 | -
Hydrolysis of L-methionyl-L-alanine | H2O + L-methionyl-L-alanine ⇌ L-alanine + L-methionine | cytoplasm | 3.4.11.23 | g.2018.peg.1371 or g.2018.peg.419 | -
Hydrolysis of Glycyl-L-methionine | Glycyl-L-methionine + H2O ⇌ Glycine + L-methionine | cytoplasm | 3.4.11.23 | g.2018.peg.1371 or g.2018.peg.419 | -
Hydrolysis of Glycyl-L-asparagine | Glycyl-L-asparagine + H2O ⇌ L-asparagine + Glycine | cytoplasm | 3.4.11.23 | g.2018.peg.1371 or g.2018.peg.419 | -
Hydrolysis of Glycyl-L-aspartate | Glycyl-L-aspartate + H2O ⇌ L-aspartate + Glycine | cytoplasm | 3.4.11.23 | g.2018.peg.1371 or g.2018.peg.419 | -
Hydrolysis of Glycyl-L-glutamine | Glycyl-L-glutamine + H2O ⇌ L-glutamine + Glycine | cytoplasm | 3.4.11.23 | g.2018.peg.1371 or g.2018.peg.419 | -
Hydrolysis of Glycyl-L-glutamate | Glycyl-L-glutamate + H2O ⇌ L-glutamate + Glycine | cytoplasm | 3.4.11.23 | g.2018.peg.1371 or g.2018.peg.419 | -
Hydrolysis of Glycylleucine | Glycylleucine + H2O ⇌ Glycine + L-leucine | cytoplasm | 3.4.11.2 | g.2018.peg.1371 or g.2018.peg.419 | -
Hydrolysis of Glycylphenylalanine | Glycylphenylalanine + H2O ⇌ Glycine + L-phenylalanine | cytoplasm | 3.4.11.2 | g.2018.peg.1371 or g.2018.peg.419 | -
Hydrolysis of Prolylglycine | Glycylproline + H2O ⇌ Glycine + L-proline | cytoplasm | 3.4.13.18 | g.2018.peg.1371 or g.2018.peg.419 | -
Hydrolysis of Glycyl-L-tyrosine | Glycyl-L-tyrosine + H2O ⇌ Glycine + L-tyrosine | cytoplasm | 3.4.11.23 | g.2018.peg.1371 or g.2018.peg.419 | -
Gly-Cys aminopeptidase | Gly-Cys + H2O → L-cysteine + Glycine | cytoplasm | - | g.2018.peg.1371 or g.2018.peg.419 | -